Reactions with no subsystem in an organism or community that the file does not name (part 3 of 3)
Subsystem of MAG4 (Sahak212/metabolic_models), a genome-scale metabolic model of an organism or community that the file does not name. It holds 478 reactions and 69 genes.

- 24 ATP + 24 D-Alanine + Anteisoheptadecanoyllipoteichoic acid (n=24), linked, unsubstituted → 24 PPi + 48 H+ + 24 AMP + Anteisoheptadecanoyllipoteichoic acid (n=24), linked, D-alanine substituted in the cytosol. anteisoheptadecanoyl-lipoteichoic acid synthesis (n=24), unlinked, D-alanine substituted, no gene assigned.
- Glycerol-3-phosphate + Octadecanoyl-ACP → ACP + 1-octadecanoyl-sn-glycerol 3-phosphate in the cytosol. glycerol-3-phosphate acyltransferase (C18:0) (EC 2.3.1.15), no gene assigned.
- H+ + Octadecanoyl-ACP + 1-octadecanoyl-sn-glycerol 3-phosphate → ACP + 1,2-dioctadecanoyl-sn-glycerol 3-phosphate in the cytosol. 1-octadecanoyl-sn-glycerol 3-phosphate O-acyltransferase (n-C18:0) (EC 2.3.1.51), no gene assigned.
- CTP + 1,2-dioctadecanoyl-sn-glycerol 3-phosphate → PPi + H+ + CDP-1,2-dioctadecanoylglycerol in the cytosol. CDP-diacylglycerol synthetase (n-C18:0) (EC 2.7.7.41), no gene assigned.
- Glycerol-3-phosphate + CDP-1,2-dioctadecanoylglycerol → CMP + Phosphatidylglycerophosphate dioctadecanoyl in the cytosol. Phosphatidylglycerol synthase (n-C18:0) (EC 2.7.8.5), no gene assigned.
- H2O + Phosphatidylglycerophosphate dioctadecanoyl → Phosphate + H+ + Phosphatidylglycerol dioctadecanoyl in the cytosol. phosphatidylglycerol phosphate phosphatase (n-C18:0) (EC 3.1.3.27), no gene assigned.
- H2O + 1,2-dioctadecanoyl-sn-glycerol 3-phosphate → Phosphate + H+ + 1,2-Diacyl-sn-glycerol dioctadecanoyl in the cytosol. Phosphatidate phosphatase (n-C18:0) (EC 3.1.3.4), no gene assigned.
- UDP-glucose + 1,2-Diacyl-sn-glycerol dioctadecanoyl ⇌ UDP + Monoglucosyl-1,2 distearoylglycerol in the cytosol. stearoyl-UDP-glucosyltransferase (monoglucosyl), no gene assigned.
- UDP-glucose + Monoglucosyl-1,2 distearoylglycerol ⇌ UDP + Diglucosyl-1,2 distearoylglycerol in the cytosol. stearoyl-UDP-glucosyltransferase (diglucosyl), no gene assigned.
- Glycerol-3-phosphate + fa11coa → CoA + 1-isoheptadecanoyl-sn-glycerol 3-phosphate in the cytosol. isoheptadecanoyl-glycerol-3-phosphate O-acyltransferase (EC 2.3.1.15), no gene assigned.
- fa11coa + 1-isoheptadecanoyl-sn-glycerol 3-phosphate → H+ + CoA + 1,2-diisoheptadecanoyl-sn-glycerol 3-phosphate in the cytosol. isoheptadecanoyl-1-acylglycerol-3-phosphate O-acyltransferase (EC 2.3.1.51), no gene assigned.
- CTP + 1,2-diisoheptadecanoyl-sn-glycerol 3-phosphate ⇌ PPi + H+ + CDP-1,2-diisoheptadecanoylglycerol in the cytosol. isoheptadecanoyl-phosphatidate cytidylyltransferase (EC 2.7.7.41), no gene assigned.
- Glycerol-3-phosphate + CDP-1,2-diisoheptadecanoylglycerol ⇌ CMP + Diisoheptadecanoylphosphatidylglycerophosphate in the cytosol. isoheptadecanoyl-CDPdiacylglycerol:sn-glycerol-3-phosphate 3-phosphatidyltransferase (EC 2.7.8.5), no gene assigned.
- H2O + Diisoheptadecanoylphosphatidylglycerophosphate → Phosphate + H+ + Diisoheptadecanoylphosphatidylglycerol in the cytosol. isoheptadecanoyl-Phosphatidylglycerophosphate phosphohydrolase (EC 3.1.3.27), no gene assigned.
- H2O + 1,2-diisoheptadecanoyl-sn-glycerol 3-phosphate → Phosphate + H+ + 1,2-Diisoheptadecanoyl-sn-glycerol in the cytosol. isoheptadecanoyl-phosphatidic acid phosphatase (EC 3.1.3.4), no gene assigned.
- UDP-glucose + 1,2-Diisoheptadecanoyl-sn-glycerol ⇌ UDP + Monoglucosyl-1,2 diisoheptadecanoylglycerol in the cytosol. isoheptadecanoyl-UDP-glucosyltransferase (monoglucosyl), no gene assigned.
- UDP-glucose + Monoglucosyl-1,2 diisoheptadecanoylglycerol ⇌ UDP + Diglucosyl-1,2 diisoheptadecanoylglycerol in the cytosol. isoheptadecanoyl-UDP-glucosyltransferase (diglucosyl), no gene assigned.
- Glycerol-3-phosphate + fa12coa → CoA + 1-anteisoheptadecanoyl-sn-glycerol 3-phosphate in the cytosol. anteisoheptadecanoyl-glycerol-3-phosphate O-acyltransferase (EC 2.3.1.15), no gene assigned.
- fa12coa + 1-anteisoheptadecanoyl-sn-glycerol 3-phosphate → H+ + CoA + 1,2-dianteisoheptadecanoyl-sn-glycerol 3-phosphate in the cytosol. anteisoheptadecanoyl-1-acylglycerol-3-phosphate O-acyltransferase (EC 2.3.1.51), no gene assigned.
- CTP + 1,2-dianteisoheptadecanoyl-sn-glycerol 3-phosphate ⇌ PPi + H+ + CDP-1,2-dianteisoheptadecanoylglycerol in the cytosol. anteisoheptadecanoyl-phosphatidate cytidylyltransferase (EC 2.7.7.41), no gene assigned.
- Glycerol-3-phosphate + CDP-1,2-dianteisoheptadecanoylglycerol ⇌ CMP + Dianteisoheptadecanoylphosphatidylglycerophosphate in the cytosol. anteisoheptadecanoyl-CDPdiacylglycerol:sn-glycerol-3-phosphate 3-phosphatidyltransferase (EC 2.7.8.5), no gene assigned.
- H2O + Dianteisoheptadecanoylphosphatidylglycerophosphate → Phosphate + H+ + Dianteisoheptadecanoylphosphatidylglycerol in the cytosol. anteisoheptadecanoyl-Phosphatidylglycerophosphate phosphohydrolase (EC 3.1.3.27), no gene assigned.
- H2O + 1,2-dianteisoheptadecanoyl-sn-glycerol 3-phosphate → Phosphate + H+ + 1,2-Dianteisoheptadecanoyl-sn-glycerol in the cytosol. anteisoheptadecanoyl-phosphatidic acid phosphatase (EC 3.1.3.4), no gene assigned.
- UDP-glucose + 1,2-Dianteisoheptadecanoyl-sn-glycerol ⇌ UDP + Monoglucosyl-1,2 dianteisoheptadecanoylglycerol in the cytosol. anteisoheptadecanoyl-UDP-glucosyltransferase (monoglucosyl), no gene assigned.
- UDP-glucose + Monoglucosyl-1,2 dianteisoheptadecanoylglycerol ⇌ UDP + Diglucosyl-1,2 dianteisoheptadecanoylglycerol in the cytosol. anteisoheptadecanoyl-UDP-glucosyltransferase (diglucosyl), no gene assigned.
- Glycerol-3-phosphate + fa4coa → CoA + 1-anteisopentadecanoyl-sn-glycerol 3-phosphate in the cytosol. anteisopentadecanoyl-glycerol-3-phosphate O-acyltransferase (EC 2.3.1.15), no gene assigned.
- fa4coa + 1-anteisopentadecanoyl-sn-glycerol 3-phosphate → H+ + CoA + 1,2-dianteisopentadecanoyl-sn-glycerol 3-phosphate in the cytosol. anteisopentadecanoyl-1-acylglycerol-3-phosphate O-acyltransferase (EC 2.3.1.51), no gene assigned.
- Glycerol-3-phosphate + Acyl-CoA → CoA + 2-Acyl-sn-glycerol 3-phosphate in the cytosol. Acyl-CoA:sn-glycerol-3-phosphate 2-O-acyltransferase (EC 2.3.1.15), no gene assigned.
- Acyl-CoA + 2-Acyl-sn-glycerol 3-phosphate → H+ + CoA + 1,2-diacyl-sn-glycerol 3-phosphate in the cytosol. Acyl-CoA:2-acyl-sn-glycerol-3-phosphate O-acyltransferase (EC 2.3.1.51), no gene assigned.
- CTP + 1,2-diacyl-sn-glycerol 3-phosphate ⇌ PPi + H+ + CDP-diacylglycerol in the cytosol. CTP:phosphatidate cytidyltransferase (EC 2.7.7.41), no gene assigned.
- CDP-diacylglycerol + Phosphatidylglycerol → H+ + CMP + Cardiolipin in the cytosol. CDP-diacylglycerol:phosphatidylglycerol 3-phosphatidyltransferase (EC 2.7.8.-), no gene assigned.
- L-Inositol + CDP-diacylglycerol → H+ + CMP + 1-Phosphatidyl-myo-inositol in the cytosol. CDPdiacylglycerol:myo-inositol 3-phosphatidyltransferase (EC 2.7.8.11), no gene assigned.
- H2O + 1-Phosphatidyl-myo-inositol → H+ + 1,2-Diacyl-sn-glycerol + Inositol 1-phosphate in the cytosol. 1-Phosphatidyl-D-myo-inositol inositolphosphohydrolase (EC 3.1.4.3), no gene assigned.
- H2O + Inositol 1-phosphate → Phosphate + L-Inositol in the cytosol. 1D-myo-Inositol 1-phosphate phosphohydrolase (EC 3.1.3.25), no gene assigned.
- L-Inositol [extracellular space] ⇌ L-Inositol [cytosol]. Myo-inositol transporter 1, no gene assigned.
- 1,2-diacyl-sn-glycerol 3-phosphate [cytosol] ⇌ 1,2-diacyl-sn-glycerol 3-phosphate [extracellular space]. Transport of phosphatidate, mitochondrial, no gene assigned.
- H2O + 2-Acyl-sn-glycero-3-phosphoglycerol dodecanoyl → H+ + ddca + Glycerophosphoglycerol in the cytosol. Lysophospholipase L2 (2-acylglycerophosphoglycerol, n-C12:0) (EC 3.1.1.5), no gene assigned.
- H2O + two linked disacharide tetrapeptide murein units (uncrosslinked, middle of chain) ⇌ D-Alanine + two linked disacharide tetrapeptide and tripeptide murein units (uncrosslinked, middle of chain) in the cytosol. murein L,D-carboxypeptidase (murein4p4p) (periplasm) (EC 3.4.17.13), no gene assigned.
- H2O + two linked disacharide pentapeptide murein units (uncrosslinked, middle of chain) ⇌ Ala-Ala + two linked disacharide pentapeptide and tripeptide murein units (uncrosslinked, middle of chain) in the cytosol. murein L,D-carboxypeptidase (murein5p5p) (periplasm) (EC 3.4.17.13), no gene assigned.
- H2O + 1,2-didodecanoyl-sn-glycerol 3-phosphate → 2 H+ + ddca + 1-dodecanoyl-sn-glycerol 3-phosphate in the cytosol. Phospholipase A2 (phosphatidate, n-C12:0) (periplasm) (EC 3.1.1.4), no gene assigned.
- H2O + phosphatidylethanolamine dihexadecanoyl → H+ + Palmitate + 1-Acyl-sn-glycero-3-phosphoethanolamine hexadecanoyl in the cytosol. Phospholipase A2 (phosphatidylethanolamine, n-C16:0) (periplasm) (EC 3.1.1.4), no gene assigned.
- H2O + 1-Acyl-sn-glycero-3-phosphoethanolamine hexadecanoyl → H+ + Palmitate + Glycerophosphoethanolamine in the cytosol. Lysophospholipase L1 (2-acylglycerophosphoethanolamine, n-C16:0) (periplasm) (EC 3.1.1.5), no gene assigned.
- H2O + Phosphatidylglycerol dihexadecanoyl → H+ + Palmitate + 1-Acyl-sn-glycero-3-phosphoglycerol hexadecanoyl in the cytosol. Phospholipase A2 (phosphatidylglycerol, n-C16:0) (periplasm) (EC 3.1.1.4), no gene assigned.
- H2O + 1-Acyl-sn-glycero-3-phosphoglycerol hexadecanoyl → H+ + Palmitate + Glycerophosphoglycerol in the cytosol. Lysophospholipase L1 (2-acylglycerophosphoglycerol, n-C16:0) (periplasm) (EC 3.1.1.5), no gene assigned.
- H2O + 30 UDP-glucose + 30 UDP-N-acetyl-D-galactosamine ⇌ 30 H+ + 30 UDP + 30 UMP + tcam in the cytosol. TECA4S, no gene assigned.
- 2 H+ + NH3 + NADPH + tetrahydrodipicolinate ⇌ NADP + meso-2,6-Diaminopimelate in the cytosol. diaminopimelate dehydrogenase, no gene assigned.
- 7 Isopentenyldiphosphate + Farnesyldiphosphate → 7 PPi + 7 H+ + all trans Decaprenyl diphosphate in the cytosol. (2E,6E)-farnesyl-diphosphate:isopentenyl-diphosphate farnesyltranstransferase (adding 7 isopentenyl units) (EC 2.5.1.91), no gene assigned.
- 23 H+ + 16 NADPH + Acetoacetyl-ACP + 7 Malonyl-acyl-carrierprotein- → 8 H2O + 7 CO2 + 16 NADP + 7 ACP + Octadecanoyl-ACP in the cytosol. Fatty acid biosynthesis (n-C18:0), no gene assigned.
- H2O + H+ + Tiglyl-CoA ⇌ 3-Hydroxy-2-methyl-butyryl-CoA in the cytosol. Enoyl-CoA-hydratase-1 (EC 4.2.1.17), no gene assigned.
- H+ [extracellular space] + L-Ascorbate [extracellular space] ⇌ H+ [cytosol] + L-Ascorbate [cytosol]. ascorbate transport in via proton symport, no gene assigned.
- Protein N-pros-phosphohistidine + L-Ascorbate → Protein histidine + L-Ascorbate 6-phosphate in the cytosol. rxn07486 (EC 2.7.1.69), no gene assigned.
- (2R,5Z)-4-methyl-5-[2-(phosphonatooxy)ethylidene]-2,5-dihydro-1,3-thiazole-2-carboxylate → 2-(2-Carboxy-4-methylthiazol-5-yl)ethyl phosphate in the cytosol. 2-(2-carboxy-4-methylthiazol-5-yl)ethyl phosphate isomerase (EC 5.3.99.10), no gene assigned.
- ATP + C-terminal Gly-Gly residue → PPi + Adenylated-ThiS-Proteins in the cytosol. ATP:[ThiS] adenylyltransferase (EC 2.7.7.73), no gene assigned.
- Uracil [extracellular space] ⇌ Uracil [cytosol]. Uracil permease (EC 2.A.40.-.-), no gene assigned.
- NAD [extracellular space] ⇌ NAD [cytosol]. NAD transport, nuclear through pores, no gene assigned.
- NADP + H2 ⇌ H+ + NADPH in the cytosol. hydrogen:NADP+ oxidoreductase (EC 1.12.1.3), no gene assigned.
- Phosphate [cytosol] + ADP [cytosol] + 4 H+ [extracellular space] → H2O [cytosol] + 3 H+ [cytosol] + ATP [cytosol]. coupling factors (F0, F1 and CF1) (EC 7.1.2.2, 3.6.3.14), no gene assigned.
- H2O + cis-Aconitate ⇌ Isocitrate in the cytosol. isocitrate hydro-lyase (cis-aconitate-forming) (EC 4.2.1.3, 4.2.1.4), no gene assigned.
- H2O + Sorbitol 6-phosphate → Phosphate + Sorbitol in the cytosol. Sorbitol-6-phosphate phosphohydrolase (EC 3.1.3.50), no gene assigned.
- NAD + CoA + 3MOP → CO2 + NADH + 2-Methylbutyryl-CoA in the cytosol. (S)-3-methyl-2-oxopentanoate:NAD+ 2-oxidoreductase (CoA-methylbutanoylating) (EC 1.2.1.25), no gene assigned.
- H2O [cytosol] + ATP [cytosol] + H2S2O3 [extracellular space] → Phosphate [cytosol] + H+ [cytosol] + ADP [cytosol] + H2S2O3 [cytosol]. thiosulfate transport via ABC system (EC 3.6.3.25, 7.3.2.d), no gene assigned.
- Phosphate + APS → ADP + Sulfate in the cytosol. ADP:sulfate adenylyltransferase (EC 2.7.7.5), no gene assigned.
- L-Citramalyl-CoA ⇌ H2O + Itaconyl-CoA in the cytosol. (3S)-citramalyl-CoA hydro-lyase (itaconyl-CoA-forming) (EC 4.2.1.56), no gene assigned.
- NADP + 11beta-Hydroxytestosterone ⇌ H+ + NADPH + 4-Androsten-11beta-ol-3,17-dione in the cytosol. 11beta,17beta-dihydroxy-4-androsten-3-one:NADP+ 17-oxidoreductase (EC 1.1.1.62), no gene assigned.
- NAD + 4-Androsten-11beta-ol-3,17-dione ⇌ H+ + NADH + Adrenosterone in the cytosol. short-chain dehydrogenase/reductase (SDR) family protein (EC 1.1.1.146), no gene assigned.
- NADP + 4-Androsten-11beta-ol-3,17-dione ⇌ H+ + NADPH + Adrenosterone in the cytosol. 11beta-Hydroxyandrost-4-ene-3,17-dione:NADP+ 11-oxidoreductase (EC 1.1.1.146), no gene assigned.
- NAD + 11beta-Hydroxytestosterone ⇌ H+ + NADH + 4-Androsten-11beta-ol-3,17-dione in the cytosol. 11beta,17beta-dihydroxy-4-androsten-3-one:NAD+ 17-oxidoreductase (EC 1.1.1.62), no gene assigned.
- H2O + O2 + S → H+ + Sulfite in the cytosol. Sulfur:oxygen oxidoreductase (EC 1.13.11.18), no gene assigned.
- NAD + D-Lactaldehyde ⇌ H+ + NADH + 2-Oxopropanal in the cytosol. (R)-Lactaldehyde:NAD+ oxidoreductase (EC 1.1.1.21, 1.1.1.139), no gene assigned.
- NAD + L-Lactaldehyde ⇌ H+ + NADH + 2-Oxopropanal in the cytosol. Lactaldehyde:NAD+ 1-oxidoreductase (EC 1.1.1.21, 1.1.1.139), no gene assigned.
- CO2 + ATP + 7-8-Diaminononanoate → Phosphate + 3 H+ + ADP + Dethiobiotin in the cytosol. 7,8-Diaminononanoate:carbon-dioxide cyclo-ligase (EC 6.3.3.3), no gene assigned.
- H2O + Plasmenylethanolamine → Phosphoethanolamine + 1-Alkenyl-2-acylglycerol in the cytosol. Plasmenylethanolamine ethanolamine phosphohydrolase (EC 3.1.4.3), no gene assigned.
- APS + FADH2 → 2 H+ + AMP + FAD + Sulfite in the cytosol. AMP,sulfite:acceptor oxidoreductase (adenosine-5'-phosphosulfate-forming) (EC 1.8.99.2), no gene assigned.
- H2O + HCN → Formamide in the cytosol. formamide hydro-lyase (cyanide-forming) (EC 4.2.1.66), no gene assigned.
- H2O + Formamide → NH3 + Formate in the cytosol. Formamide amidohydrolase (EC 3.5.1.49), no gene assigned.
- H2O + NADP + Formate + Estrone → O2 + NADPH + 19-Oxoandrostendione in the cytosol. rxn01691 (EC 1.14.14.1), no gene assigned.
- H+ [extracellular space] + Formate [extracellular space] ⇌ H+ [cytosol] + Formate [cytosol]. formate transport in via proton symport, no gene assigned.
- NADP + Formate → CO2 + NADPH in the cytosol. Formate dehydrogenase (NADP+) (EC 1.17.1.10), no gene assigned.
- H2O + Nicotinamide ribonucleotide → NH3 + Nicotinate ribonucleotide in the cytosol. Nicotinamide-D-ribonucleotide amidohydrolase (EC 3.5.1.42), no gene assigned.
- 26 H2O + starch (n=27, 3xalpha1-6, 23xalpha1-4) → 27 D-Glucose in the extracellular space. gamma-amylase (exo, acting on n=27 starch) (EC 3.2.1.3), no gene assigned.
- H2O [cytosol] + ATP [cytosol] + D-Glucose [extracellular space] → Phosphate [cytosol] + H+ [cytosol] + ADP [cytosol] + D-Glucose [cytosol]. D-Glucose-ABC transport (EC 7.5.2.-), encoded by contig_4_962521_960914.
- Phosphoenolpyruvate [cytosol] + D-Glucose [extracellular space] → Pyruvate [cytosol] + D-glucose-6-phosphate [cytosol]. D-glucose transport via PEP:Pyr PTS, no gene assigned.
- D-Glucose [extracellular space] + H+ [extracellular space] → H+ [cytosol] + D-Glucose [cytosol]. D-glucose transport in via proton symport, no gene assigned.
- O2 + Reduced flavoprotein + Codeine → H2O + Formaldehyde + Oxidized flavoprotein + Morphine in the cytosol. rxn11992 (EC 1.14.14.1), no gene assigned.
- O2 + Reduced flavoprotein + Morphine → H2O + Formaldehyde + Oxidized flavoprotein + Normorphine in the cytosol. rxn12032 (EC 1.14.14.1), no gene assigned.
- D-Mannitol [extracellular space] ⇌ D-Mannitol [cytosol]. Mannitol transport via proton symport, no gene assigned.
- NADP + DHA ⇌ H+ + NADPH + Androstenedione in the cytosol. 3beta-Hydroxyandrost-5-en-17-one:NADP+ 3-oxidoreductase (EC 1.1.1.145), no gene assigned.
- H+ + O2 + NADPH + Androstenedione → H2O + NADP + 19-Hydroxyandrostenedione in the cytosol. rxn01340 (EC 1.14.14.1), no gene assigned.
- O2 + Reduced flavoprotein + Androstenedione → H2O + Oxidized flavoprotein + 19-Hydroxyandrostenedione in the cytosol. androstenedione,reduced-flavoprotein:oxygen 19-oxidoreductase (EC 1.14.14.1), no gene assigned.
- H+ + O2 + NADPH + Testosterone → H2O + NADP + 19-Hydroxytestosterone in the cytosol. rxn01811 (EC 1.14.14.1), no gene assigned.
- O2 + Reduced flavoprotein + 19-Hydroxytestosterone → 2 H2O + Oxidized flavoprotein + 19-Oxotestosterone in the cytosol. 19-hydroxytestosterone,reduced-flavoprotein:oxygen 19-oxidoreductase (EC 1.14.14.1), no gene assigned.
- O2 + Reduced flavoprotein + 19-Oxotestosterone → H2O + Formate + Estradiol + Oxidized flavoprotein in the cytosol. 19-oxotestosterone,reduced-flavoprotein:oxygen oxidoreductase (aromatizing, formate-forming) (EC 1.14.14.1), no gene assigned.
- NAD + Estradiol ⇌ H+ + NADH + Estrone in the cytosol. Estradiol-17beta:NAD+ 17-oxidoreductase (EC 1.1.1.51), no gene assigned.
- NADP + Estradiol ⇌ H+ + NADPH + Estrone in the cytosol. Estradiol-17beta:NADP+ 17-oxidoreductase (EC 1.1.1.51), no gene assigned.
- H+ + O2 + NADPH + Estrone → H2O + NADP + 16alpha-Hydroxyestrone in the cytosol. rxn01696 (EC 1.14.14.1), no gene assigned.
- NADP + Estriol ⇌ H+ + NADPH + 16alpha-Hydroxyestrone in the cytosol. Estriol:NADP+ 17-oxidoreductase (EC 1.1.1.62), no gene assigned.
- H+ + O2 + NADPH + DHA → H2O + NADP + 16alpha-Hydroxydehydroepiandrosterone in the cytosol. rxn02448 (EC 1.14.14.1), no gene assigned.
- H+ + NADH + 4-Androsten-16alpha-ol-3,17-dione ⇌ NAD + 16alpha-Hydroxydehydroepiandrosterone in the cytosol. 16alpha-Hydroxyandrost-4-ene-3,17-dione delta5-delat4-isomerase (EC 1.1.1.145), no gene assigned.
- H+ [extracellular space] + Xylitol [extracellular space] ⇌ H+ [cytosol] + Xylitol [cytosol]. Xylitol transport via proton symport, no gene assigned.
- H+ [extracellular space] + Glycerol [extracellular space] → H+ [cytosol] + Glycerol [cytosol]. Glycerol transport via proton symport, no gene assigned.
- H2O + Hydrouracil → H+ + 3-Ureidopropanoate in the cytosol. 5,6-Dihydrouracil amidohydrolase (EC 3.5.2.2), no gene assigned.
- H2O + 2 H+ + 3-Ureidopropanoate → CO2 + NH3 + beta-Alanine in the cytosol. N-Carbamoyl-beta-alanine amidohydrolase (EC 3.5.1.6), no gene assigned.
- ATP + CoA + Chenodiol → PPi + AMP + Chenodeoxycholoyl-CoA in the cytosol. Chenodeoxycholate:CoA ligase (AMP-forming) (EC 6.2.1.7, 6.2.1.29), no gene assigned.
- NAD + Chenodeoxycholoyl-CoA ⇌ 2 H+ + NADH + 3-dehydrochenodeoxycholoyl-CoA in the cytosol. 3-hydroxy bile acid-CoA-ester 3-dehydrogenase (EC 1.1.1.395), no gene assigned.
- GABA [extracellular space] ⇌ GABA [cytosol]. Proline-specific permease, no gene assigned.
- H+ + O2 + NADPH + Arachidonate → H2O + NADP + 20-HETE in the cytosol. Arachidonic acid:oxygen 1-oxidoreductase (EC 1.14.15.3), no gene assigned.
- H+ [extracellular space] + PAN [extracellular space] ⇌ H+ [cytosol] + PAN [cytosol]. Pantothenate reversible transport via proton symport, no gene assigned.
- H2O + Phosphatidylglycerol → H+ + Glycerol-3-phosphate + 1,2-Diacyl-sn-glycerol in the cytosol. Phosphatidylglycerol cholinephosphohydrolase (EC 3.1.4.3), no gene assigned.
- H2O + Phosphatidylethanolamine → 1,2-Diacyl-sn-glycerol + Phosphoethanolamine in the cytosol. Phosphatidylethanolamine ethanolaminephosphohydrolase (EC 3.1.4.3), no gene assigned.
- Phosphate [extracellular space] + 2 H+ [extracellular space] ⇌ Phosphate [cytosol] + 2 H+ [cytosol]. phosphate reversible transport via symport (periplasm) (EC 2.A.20.-.-), no gene assigned.
- H2O + 10-Formyltetrahydrofolate → H+ + Formate + Tetrahydrofolate in the cytosol. 10-Formyltetrahydrofolate amidohydrolase (EC 3.5.1.10), no gene assigned.
- Phosphate [extracellular space] + 2 H+ [extracellular space] ⇌ Phosphate [cytosol] + 2 H+ [cytosol]. phosphate transporter, mitochondrial (EC 2.A.20.-.-), no gene assigned.
- H+ + NADPH + trans-3-cis-11-vacceoyl-[acyl-carrier protein] ⇌ NADP + Octadecenoyl-ACP in the cytosol. enoyl-[acyl-carrier-protein] reductase (NADPH) (n-C18:1) (EC 1.3.1.104, 1.3.1.10), no gene assigned.
- ATP + L-Homoserine → H+ + ADP + O-Phospho-L-homoserine in the cytosol. ATP:L-homoserine O-phosphotransferase (EC 2.7.1.39), no gene assigned.
- 2 H+ + 5-Formiminotetrahydrofolate → NH3 + 5-10-Methenyltetrahydrofolate in the cytosol. 5-Formiminotetrahydrofolate ammonia-lyase (cyclizing) (EC 4.3.1.4), no gene assigned.
- H2O + D-mannitol-1-phosphate → Phosphate + D-Mannitol in the cytosol. D-Mannitol-1-phosphate phosphohydrolase (EC 3.1.3.22), no gene assigned.
- 2-Lysolecithin + Acyl-CoA → H+ + CoA + Lecithin in the cytosol. Acyl-CoA:1-acyl-sn-glycero-3-phosphocholine O-acyltransferase (EC 2.3.1.23), no gene assigned.
- H2O + Lecithin → H+ + 1,2-Diacyl-sn-glycerol + Phosphocholine in the cytosol. Phosphatidylcholine cholinephosphohydrolase (EC 3.1.4.3), no gene assigned.
- H+ + S-Adenosyl-homocysteine + Phosphocholine → S-Adenosyl-L-methionine + Phosphodimethylethanolamine in the cytosol. S-Adenosyl-L-methionine:phosphodimethylethanolamine N-methyltransferase (EC 2.1.1.103), no gene assigned.
- S-Adenosyl-L-methionine + N-Methylethanolamine phosphate → H+ + S-Adenosyl-homocysteine + Phosphodimethylethanolamine in the cytosol. S-Adenosyl-L-methionine:methylethanolamine phosphate N-methyltransferase (EC 2.1.1.103), no gene assigned.
- 7 Isopentenyldiphosphate + Geranyldiphosphate → 7 PPi + 7 H+ + Solanesyl diphosphate in the cytosol. geranyl-diphosphate:isopentenyl-diphosphate transtransferase (adding 7 isopentenyl units) (EC 2.5.1.84), no gene assigned.
- 5 Isopentenyldiphosphate + Farnesyldiphosphate → 5 PPi + 5 H+ + Farnesylfarnesylgeraniol in the cytosol. (2E,6E)-farnesyl-diphosphate:isopentenyl-diphosphate farnesyltranstransferase (adding 5 isopentenyl units) (EC 2.5.1.90), no gene assigned.
- Isopentenyldiphosphate + Farnesylfarnesylgeraniol → PPi + H+ + Solanesyl diphosphate in the cytosol. (E)-octaprenyl-diphosphate:isopentenyl-diphosphate octaprenyltranstransferase (EC 2.5.1.84), no gene assigned.
- H+ [extracellular space] + 4-Hydroxybenzoate [extracellular space] ⇌ H+ [cytosol] + 4-Hydroxybenzoate [cytosol]. 4-Hydroxybenzoate transport via proton symport, no gene assigned.
- 4-Hydroxybenzoate + all-trans-Hexaprenyl diphosphate → PPi + H+ + 3-Hexaprenyl-4-hydroxybenzoate in the cytosol. rxn03894 (EC 2.5.1.39), no gene assigned.
- H+ + NADPH + trans-3-cis-9-palmitoleoyl-[acyl-carrier protein] ⇌ NADP + Hexadecenoyl-ACP in the cytosol. enoyl-[acyl-carrier-protein] reductase (NADPH) (n-C16:1) (EC 1.3.1.104, 1.3.1.10), no gene assigned.
- Riboflavin [extracellular space] ⇌ Riboflavin [cytosol]. Riboflavin permease, no gene assigned.
- NADP + 2,3-Dihydroxy-3-methylvalerate ⇌ H+ + NADPH + 2-Aceto-2-hydroxybutanoate in the cytosol. 2,3-dihydroxy-3-methylvalerate dehydrogenase (isomerizing) (EC 1.1.1.383), no gene assigned.
- NAD + FADH2 → NADH + FAD + 2 H+ in the cytosol. FADH2:NAD+ oxidoreductase (EC 1.5.1.37), no gene assigned.
- H2O [cytosol] + ATP [cytosol] + Zn2+ [extracellular space] → Phosphate [cytosol] + H+ [cytosol] + ADP [cytosol] + Zn2+ [cytosol]. zinc transport via ABC system (EC 3.A.1.15.-, 7.2.2.s), encoded by contig_2_277987_275870 or contig_2_975082_976860 or contig_4_418938_416581 or contig_4_232855_233826.
- H2O [cytosol] + ATP [cytosol] + Zn2+ [cytosol] → Phosphate [cytosol] + H+ [cytosol] + ADP [cytosol] + Zn2+ [extracellular space]. Zn2+-exporting ATPase (EC 3.6.3.5, 7.2.2.j), encoded by contig_2_277987_275870 or contig_2_975082_976860 or contig_4_418938_416581 or contig_4_232855_233826.
- Zn2+ [cytosol] + 2 H+ [extracellular space] ⇌ 2 H+ [cytosol] + Zn2+ [extracellular space]. zinc (Zn+2) transport out via proton antiport (periplasm), encoded by contig_4_829644_832640.
- H2O [cytosol] + ATP [cytosol] + Co2+ [extracellular space] → Phosphate [cytosol] + H+ [cytosol] + ADP [cytosol] + Co2+ [cytosol]. Cobalt-ABC transport, encoded by contig_2_277987_275870 or contig_2_1085779_1086588 or contig_2_1084425_1085255 or contig_3_28136_26559 or contig_4_153115_151304.
- H2O [cytosol] + ATP [cytosol] + Co2+ [cytosol] → Phosphate [cytosol] + H+ [cytosol] + ADP [cytosol] + Co2+ [extracellular space]. Cobalt (Co+2) ABC transporter (periplasm), encoded by contig_2_277987_275870 or contig_2_1085779_1086588 or contig_2_1084425_1085255 or contig_3_28136_26559 or contig_4_153115_151304.
- Co2+ [cytosol] + 2 H+ [extracellular space] ⇌ 2 H+ [cytosol] + Co2+ [extracellular space]. cobalt (Co+2) transport out via proton antiport (periplasm), encoded by contig_4_829644_832640.
- H2O [cytosol] + ATP [cytosol] + Ni2+ [extracellular space] → Phosphate [cytosol] + H+ [cytosol] + ADP [cytosol] + Ni2+ [cytosol]. nickel transport via ABC system (EC 3.6.3.24, 7.2.2.i), encoded by contig_2_277987_275870 or contig_2_320461_319097 or contig_4_819526_817370 or contig_4_153115_151304.
- H2O [cytosol] + ATP [cytosol] + Ni2+ [cytosol] → Phosphate [cytosol] + H+ [cytosol] + ADP [cytosol] + Ni2+ [extracellular space]. Nickle (Ni+2) ABC transporter (periplasm), encoded by contig_2_277987_275870 or contig_2_320461_319097 or contig_4_819526_817370 or contig_4_153115_151304.
- Ni2+ [cytosol] + 2 H+ [extracellular space] ⇌ 2 H+ [cytosol] + Ni2+ [extracellular space]. nickle (Ni+2) transport out via proton antiport (periplasm), encoded by contig_4_829659_832736.
- H2O [cytosol] + ATP [cytosol] + L-Cysteine [extracellular space] → Phosphate [cytosol] + H+ [cytosol] + ADP [cytosol] + L-Cysteine [cytosol]. ATP phosphohydrolase (polar-amino-acid-importing) (EC 3.6.3.21), encoded by contig_3_159372_158644 or contig_4_563957_563316.
- H2O [cytosol] + ATP [cytosol] + L-Cysteine [cytosol] → Phosphate [cytosol] + H+ [cytosol] + ADP [cytosol] + L-Cysteine [extracellular space]. L-cysteine export via ABC system (cytoplasm to periplasm), encoded by contig_3_159372_158644 or contig_4_563957_563316.
- L-Cysteine [extracellular space] ⇌ L-Cysteine [cytosol]. L-cysteine reversible transport via proton symport, encoded by contig_4_829647_832739.
- H2O [cytosol] + ATP [cytosol] + Ca2+ [cytosol] → Phosphate [cytosol] + H+ [cytosol] + ADP [cytosol] + Ca2+ [extracellular space]. calcium efflux  via ABC system (EC 3.6.3.-, 3.6.3.8, 7.2.2.h), encoded by contig_2_277987_275870 or contig_4_819493_816896 or contig_4_71516_68826.
- H2O [cytosol] + ATP [cytosol] + Ca2+ [extracellular space] → Phosphate [cytosol] + H+ [cytosol] + ADP [cytosol] + Ca2+ [cytosol]. calcium transport via ABC system (EC 3.6.3.-), encoded by contig_2_277987_275870 or contig_4_819493_816896 or contig_4_71516_68826.
- 2 H+ [extracellular space] + Ca2+ [cytosol] ⇌ 2 H+ [cytosol] + Ca2+ [extracellular space]. calcium transport in/out via proton antiporter (EC 2.A.19.-.-), no gene assigned.
- H2O [cytosol] + ATP [cytosol] + Cd2+ [cytosol] → Phosphate [cytosol] + H+ [cytosol] + ADP [cytosol] + Cd2+ [extracellular space]. Cadmium-translocating P-type ATPase (EC 3.6.3.3, 3.6.3.46, 3.A.3.-.-), encoded by contig_2_277987_275870 or contig_4_418938_416581 or contig_4_71537_68913 or contig_4_322896_321364.
- 2 H+ [extracellular space] + Cd2+ [cytosol] ⇌ 2 H+ [cytosol] + Cd2+ [extracellular space]. cadmium (Cd+2) transport out via proton antiport (periplasm), encoded by contig_4_829644_832640.
- H2O [cytosol] + ATP [cytosol] + Cd2+ [extracellular space] → Phosphate [cytosol] + H+ [cytosol] + ADP [cytosol] + Cd2+ [cytosol]. cadmium transport in via ABC system, encoded by contig_2_277987_275870 or contig_4_418938_416581 or contig_4_71537_68913 or contig_4_322896_321364.
- H2O [cytosol] + ATP [cytosol] + Cu2+ [cytosol] → Phosphate [cytosol] + H+ [cytosol] + ADP [cytosol] + Cu2+ [extracellular space]. Copper-transporting ATPase (EC 3.6.3.-, 3.6.3.4, 3.A.3.-.-), encoded by contig_2_277987_275870 or contig_4_418953_416572.
- 2 H+ [extracellular space] + Cu2+ [cytosol] ⇌ 2 H+ [cytosol] + Cu2+ [extracellular space]. copper transport out via proton antiport, encoded by contig_4_829659_832736.
- H2O [cytosol] + ATP [cytosol] + Cu2+ [extracellular space] → Phosphate [cytosol] + H+ [cytosol] + ADP [cytosol] + Cu2+ [cytosol]. Copper transport via ABC system, encoded by contig_2_277987_275870 or contig_4_418953_416572.
- H+ [extracellular space] + Nitrite [extracellular space] ⇌ H+ [cytosol] + Nitrite [cytosol]. nitrite transport in via proton symport, reversible, encoded by contig_2_994155_994841.
- Nitrite [cytosol] + H+ [cytosol] → H+ [extracellular space] + Nitrite [extracellular space]. nitrite transport out via proton antiport, encoded by contig_2_994155_994841.
- H2O + NAD + AIR → 4 H+ + NADH + 2 Formate + 4-Amino-5-phosphomethyl-2-methylpyrimidine in the cytosol. 4-amino-2-methyl-5-phosphomethylpyrimidine synthetase, no gene assigned.
- H2O + CO2 + ATP + AIR → Phosphate + 2 H+ + ADP + 5'-Phosphoribosyl-4-carboxy-5-aminoimidazole in the cytosol. phosphoribosylaminoimidazole carboxylase (ATP-dependent) (EC 6.3.4.18), no gene assigned.
- H+ + 5'-Phosphoribosyl-4-carboxy-5-aminoimidazole → CO2 + AIR in the cytosol. 1-(5-Phospho-D-ribosyl)-5-amino-4-imidazolecarboxylate carboxy-lyase (EC 4.1.1.21), no gene assigned.